One subsystem of Lactobacillus paracasei subsp. paracasei CNCM I-4270 (Tjmoutinho/Lactobacillus), a genome-scale metabolic model of Lacticaseibacillus paracasei subsp. paracasei: 6 reactions and 5 genes.
The model file names no subsystems; reactions are grouped by the subsystem or pathway that their identifiers have in BiGG, VMH, KEGG or MetaCyc, so a group may be only a fragment of its pathway.

1. D-erythrose 4-phosphate:NAD+ oxidoreductase, EC 1.2.1.72
   H2O + NAD + D-Erythrose4-phosphate → NADH + 2 H+ + 4-Phosphoerythronate  (cytosol)
   Genes: 1256202_._3_._peg_._117 or 1256202_._3_._peg_._1181

2. ATP:pyridoxal 5'-phosphotransferase, EC 2.7.1.35
   ATP + Pyridoxal ⇌ ADP + Pyridoxal phosphate + H+  (cytosol)
   Genes: 1256202_._3_._peg_._2886 or 1256202_._3_._peg_._1874

3. O-Phospho-4-hydroxy-L-threonine phospho-lyase (adding water), EC 4.2.3.1
   H2O + 4-(Phosphonooxy)-threonine → Phosphate + 4-Hydroxy-L-threonine  (cytosol)
   Genes: 1256202_._3_._peg_._1875

4. ATP:pyridoxine 5'-phosphotransferase, EC 2.7.1.-, 2.7.1.35
   ATP + Pyridoxol ⇌ ADP + H+ + Pyridoxine phosphate  (cytosol)
   Genes: 1256202_._3_._peg_._2886 or 1256202_._3_._peg_._1874

5. ATP:pyridoxal 5'-phosphotransferase, EC 2.7.1.35
   ATP + PM ⇌ ADP + H+ + Pyridoxamine phosphate  (cytosol)
   Genes: 1256202_._3_._peg_._2886 or 1256202_._3_._peg_._1874

6. Pyridoxal 5-phosphate synthase
   L-Glutamine + Glyceraldehyde3-phosphate + D-Ribulose5-phosphate → 3 H2O + Phosphate + Pyridoxal phosphate + L-Glutamate + H+  (cytosol)

Genes: 1256202_._3_._peg_._117, 1256202_._3_._peg_._1181, 1256202_._3_._peg_._2886, 1256202_._3_._peg_._1874, 1256202_._3_._peg_._1875

Subsystem: Vitamin B6 metabolism